Path2Models BMID000000140736: Limonene and pinene degradation
Organism: Sphingobium chlorophenolicum L-1
12 reactions and 14 genes.
The model assigns no subsystems; reactions are grouped by the KEGG pathway of their KEGG reaction, so a group may be only a fragment of its pathway. Arrows are two-way because the pipeline did not curate directions.

1. limonene-1,2-epoxide hydrolase, EC 3.3.2.8
   H2O + (4R)-limonene 1beta,2beta-epoxide ⇌ (1S,2S,4R)-limonene-1,2-diol  (intracellular)
   Genes: Sphch_3345 or MetaCyc_GJJA_3402_MONOMER

2. (1S,2S,4R)-menth-8-ene-1,2-diol:NAD+ 2-oxidoreductase, EC 1.1.1.297
   H(+) + NADH(2-) + (1S,4R)-1-hydroxylimonen-2-one ⇌ (1S,2S,4R)-limonene-1,2-diol + NAD(+)  (intracellular)

3. (1R,2R,4S)-menth-8-ene-1,2-diol:NAD+ 2-oxidoreductase, EC 1.1.1.297
   H(+) + NADH(2-) + (1R,4S)-1-hydroxylimonen-2-one ⇌ (1R,2R,4S)-limonene-1,2-diol + NAD(+)  (intracellular)

4. limonene-1,2-epoxide hydrolase, EC 3.3.2.8
   H2O + a (4S)-1,2-epoxymenth-8-ene ⇌ (1R,2R,4S)-limonene-1,2-diol  (intracellular)
   Genes: Sphch_3345 or MetaCyc_GJJA_3402_MONOMER

5. trans-2-Methyl-5-isopropylhexa-2,5-dienoyl-CoA hydro-lyase, EC 4.2.1.17
   3-Hydroxy-2,6-dimethyl-5-methylene-heptanoyl-CoA ⇌ trans-2-Methyl-5-isopropylhexa-2,5-dienoyl-CoA + H2O  (intracellular)
   Genes: Sphch_0181 or Sphch_0999 or Sphch_1073 or Sphch_1075 or Sphch_1081 or Sphch_3060 or Sphch_3241 or Sphch_3252 or Sphch_3256 or Sphch_3613 or Sphch_3655 or Sphch_4000

6. cis-2-Methyl-5-isopropylhexa-2,5-dienoyl-CoA hydro-lyase, EC 4.2.1.17
   3-Hydroxy-2,6-dimethyl-5-methylene-heptanoyl-CoA ⇌ cis-2-Methyl-5-isopropylhexa-2,5-dienoyl-CoA + H2O  (intracellular)
   Genes: Sphch_0181 or Sphch_0999 or Sphch_1073 or Sphch_1075 or Sphch_1081 or Sphch_3060 or Sphch_3241 or Sphch_3252 or Sphch_3256 or Sphch_3613 or Sphch_3655 or Sphch_4000

7. R09392, EC 1.14.13.105
   H(+) + (3R)-3-isopropenyl-6-oxoheptanoate ⇌ (4R)-7-hydroxy-4-isoprenyl-7-methyl-2-oxo-oxepanone  (intracellular)

8. (1S,4R)-1-hydroxymenth-8-en-2-one,NADPH:oxygen oxidoreductase, EC 1.14.13.105
   H2O + NADP(+) + (4R)-7-hydroxy-4-isoprenyl-7-methyl-2-oxo-oxepanone ⇌ H(+) + (1S,4R)-1-hydroxylimonen-2-one + dioxygen + NADPH  (intracellular)

9. limonene,NADPH:oxygen oxidoreductase, EC 1.14.13.107
   H2O + (4R)-limonene 1beta,2beta-epoxide + NADP(+) ⇌ H(+) + dioxygen + NADPH + (4R)-limonene  (intracellular)

10. (1R,4S)-1-hydroxymenth-8-en-2-one,NADPH:oxygen oxidoreductase, EC 1.14.13.105
   H2O + NADP(+) + (4S)-7-hydroxy-4-isoprenyl-7-methyl-2-oxo-oxepanone ⇌ H(+) + (1R,4S)-1-hydroxylimonen-2-one + dioxygen + NADPH  (intracellular)

11. (S)-limonene,NADPH:oxygen oxidoreductase, EC 1.14.13.107
   H2O + NADP(+) + a (4S)-1,2-epoxymenth-8-ene ⇌ H(+) + dioxygen + NADPH + (4S)-limonene  (intracellular)

12. R09391, EC 1.14.13.105
   H(+) + (3S)-3-isopropenyl-6-oxoheptanoate ⇌ (4S)-7-hydroxy-4-isoprenyl-7-methyl-2-oxo-oxepanone  (intracellular)

Genes: Sphch_3345, MetaCyc_GJJA_3402_MONOMER, Sphch_0181, Sphch_0999, Sphch_1073, Sphch_1075, Sphch_1081, Sphch_3060, Sphch_3241, Sphch_3252, Sphch_3256, Sphch_3613, Sphch_3655, Sphch_4000